One subsystem of LPL_RA8 (Devlin-Moyer/macaw), a genome-scale metabolic model of Lactiplantibacillus plantarum WCFS1: 3 reactions and 3 genes.

- O-(S-2E-decenoylpantetheine-4'-phosphoryl)-L-serine residue ⇌ Cis-delta-3-decenoyl-ACPs in the system. trans-2-decenoyl-ACP isomerase;trans-2-decenoyl-[acyl-carrier-protein] isomerase;trans-2-decenoyl-[acyl-carrier protein] isomerase;(2E)-dec-2-enoyl-[acp] isomerase (EC 5.3.3.14), encoded by lp_1670.
- Cis-delta-3-decenoyl-ACPs + Malonyl-acyl-carrierprotein- + H+ → Acyl carrier protein + CO2 + O-[S-3-oxo-(5Z-dodecenoylpantetheine)-4'-phosphoryl]-L-serine residue in the system. beta-keto-cis-Delta5-dodecenoyl-[acp] synthase;(5Z)-3-oxo-dodec-5-enoyl-[acp] synthase (EC 2.3.1.179, 2.3.1.41), encoded by lp_1675. PMID 11566998.
- NADH + H+ + O-[S-(2E,5Z-dodecadienoylpantetheine)-4'-phosphoryl]-L-serine residue → Cis-Delta5-dodecenoyl-ACPs + NAD+ in the system. cis-Delta5-dodecenoyl-[acp]:NAD+ oxidoreductase (EC 1.3.1.9), encoded by lp_1681.

Subsystem: (5Z)-dodec-5-enoate biosynthesis II